One subsystem of 851.301 (emmamglass/PATHGENN), a genome-scale metabolic model of Fusobacterium nucleatum: 8 reactions and 16 genes.
The model file names no subsystems; reactions are grouped by the subsystem or pathway that their identifiers have in BiGG, VMH, KEGG or MetaCyc, so a group may be only a fragment of its pathway.
The model names genes by KEGG entries, such as fpd:CTM68_06775. These are probably homologs, not this organism's own genes.

1. Acetoacetyl-CoA:acetate CoA-transferase, EC 2.8.3.-, 2.8.3.8
   Acetate + Acetoacetyl-CoA <=> Acetyl-CoA + Acetoacetate  (cytosol)
   Genes: fpd:CTM68_06775 or fhw:RN87_00345

2. Propane-1,2-Diol Hydro-Lyase, EC 4.2.1.28
   (2S)-propane-1,2-diol => H2O + Propanal  (cytosol)
   Genes: fhw:RN87_00200 or fne:FSDG_02018 or fhw:RN87_00190

3. Propane-1,3-diol:NAD+ 1-oxidoreductase, EC 1.1.1.1, 1.1.1.202
   Propanal + NADH + H+ <=> Optal + NAD  (cytosol)
   Genes: fne:FSDG_02021 or yel:LC20_02023 or fpei:C4N17_07375

4. Lactoyl-CoA hydro-lyase, EC 4.2.1.54
   Lactoyl-CoA <=> Acrylyl-CoA + H2O  (cytosol)
   Genes: cbn:CbC4_1682 or dmi:Desmer_1800

5. 2-Hydroxybutyrate:NAD+ oxidoreductase, EC 1.1.1.27
   2-Hydroxybutyrate + NAD <=> NADH + H+ + 2-Oxobutyrate  (cytosol)
   Genes: fne:FSDG_00831

6. 2-Oxobutanoate formate lyase, EC 2.3.1.-, 2.3.1.54
   CoA + 2-Oxobutyrate <=> Formate + Propionyl-CoA  (cytosol)
   Genes: fnc:HMPREF0946_01047

7. PTAALT-RXN, EC 2.3.1.-, 2.3.1.222, 2.3.1.8
   Propionyl-CoA + Phosphate <=> Propionyl phosphate + CoA  (cytosol)
   Genes: rtg:NCTC13098_06494 or fhw:RN87_00225 or fne:FSDG_00803

8. ATP:propanoate phosphotransferase, EC 2.7.2.1, 2.7.2.15
   Propionate + ATP <=> ADP + Propionyl phosphate  (cytosol)
   Genes: fnc:HMPREF0946_00617

Genes: rtg:NCTC13098_06494, fhw:RN87_00225, fne:FSDG_00803, fne:FSDG_02021, yel:LC20_02023, fpei:C4N17_07375, fpd:CTM68_06775, fhw:RN87_00345, fhw:RN87_00200, fne:FSDG_02018, fhw:RN87_00190, cbn:CbC4_1682, dmi:Desmer_1800, fne:FSDG_00831, fnc:HMPREF0946_00617, fnc:HMPREF0946_01047

Subsystem: Propanoate metabolism